One subsystem of Path2Models BMID000000142155, a genome-scale metabolic model of Candidatus Carsonella ruddii PC isolate NHV: 5 reactions and 7 genes.
The model assigns no subsystems; reactions are grouped by the KEGG pathway of their KEGG reaction, so a group may be only a fragment of its pathway. Arrows are two-way because the pipeline did not curate directions.

- H2O + 2 ATP + L-glutamine zwitterion + bicarbonate ⇌ 2 H(+) + carbamoyl phosphate(2-) + 2 ADP + L-glutamate + phosphate in the intracellular. hydrogen-carbonate:L-glutamine amido-ligase (ADP-forming, carbamate-phosphorylating) (EC 6.3.5.5), encoded by A357_078 or A357_079.
- diphosphate(3-) + A 3'-phosphopolynucleotide ⇌ UTP (3-) + A 3'-phosphopolynucleotide in the intracellular. UTP:RNA uridylyltransferase (EC 2.7.7.48, 2.7.7.52, 2.7.7.6), encoded by A357_0163 or A357_0189 or A357_0190.
- A 3'-phosphopolynucleotide + CTP(3-) ⇌ diphosphate(3-) + A 3'-phosphopolynucleotide in the intracellular. CTP:RNA cytidylyltransferase (DNA-directed) (EC 2.7.7.48, 2.7.7.6), encoded by A357_0163 or A357_0189 or A357_0190.
- diphosphate(3-) + DNA ⇌ dCTP(3-) + DNA in the intracellular. Deoxycytidine triphosphate:DNA deoxynucleotidyltransferase (DNA-directed) (EC 2.7.7.7), encoded by A357_0105 or A357_024.
- diphosphate(3-) + DNA ⇌ dTTP(3-) + DNA in the intracellular. deoxythymidine triphosphate:DNA deoxynucleotidyltransferase (DNA-directed) (EC 2.7.7.7), encoded by A357_0105 or A357_024.

Subsystem: Pyrimidine metabolism